One subsystem of Path2Models BMID000000141672, a genome-scale metabolic model of Buchnera aphidicola subsp. Acyrthosiphon pisum (strain APS): 3 reactions and 7 genes.
The model assigns no subsystems; reactions are grouped by the KEGG pathway of their KEGG reaction, so a group may be only a fragment of its pathway. Arrows are two-way because the pipeline did not curate directions.

1. pyruvate:pyruvate acetaldehydetransferase (decarboxylating), EC 2.2.1.6, 4.1.3.18
   H(+) + 2 pyruvate <-> CO(2) + 2-acetyllactate  (intracellular)
   Genes: BU225 or BU226 or MetaCyc_BU226_MONOMER or MetaCyc_BU225_MONOMER
   KEGG R00006, R00226

2. pyruvate:ferredoxin 2-oxidoreductase (CoA-acetylating), EC 1.2.7.-, 1.2.7.1
   H(+) + CO(2) + reduced ferredoxin + acetyl-CoA(4-) <-> CoA + oxidized ferredoxin + pyruvate  (intracellular)
   Genes: BU205 or BU206 or BU207
   KEGG R01196

3. Acetyl-CoA:formate C-acetyltransferase, EC 1.97.1.4, 2.3.1.54
   CoA + pyruvate <-> acetyl-CoA(4-) + formate  (intracellular)
   Genes: BU205 or BU206 or BU207
   KEGG R00212

Genes: BU225, BU226, MetaCyc_BU226_MONOMER, MetaCyc_BU225_MONOMER, BU205, BU206, BU207

Subsystem: Butanoate metabolism